iJL208 with inactive CHTNDAe (jclachance/iJL208): Reactions with no subsystem
Organism: an organism or community that the file does not name
13 reactions and 3 genes.

- GTP + H+ + D-Mannose 1-phosphate -> GDP-D-mannose + Phosphate in the cytosol. Mannose-1-phosphate guanylyltransferase (GDP) (EC 2.7.7.22), encoded by Mfl278.
- ATP + D-Tagatose 6-phosphate <-> ADP + H+ + D-Tagatose 1,6-biphosphate in the cytosol. Phosphofructokinase tagatose (EC 2.7.1.11, 2.7.1.144, 2.7.1.56), no gene assigned.
- ATP + Sedoheptulose 7-phosphate <-> ADP + H+ + Sedoheptulose 1,7-bisphosphate in the cytosol. Phosphofructokinase Sedoheptulose (EC 2.7.1, 2.7.1.11), no gene assigned.
- 0.501149 L-Alanyl-tRNA(Ala) + 0.10969 L-Arginyl-tRNA(Arg) + 0.237151 L-Asparaginyl-tRNA(Asn) + 0.215942 L-Aspartyl-tRNA(Asp) + 0.264309 ATP + 0.100758 CTP + 0.0225456 L-Cysteinyl-tRNA(Cys) + 0.0181164 dATP + 0.00726675 dCTP + 0.00638056 dGTP + 0.018655 dTTP + 0.286069 L-Glutamyl-tRNA(Glu) + 0.524201 Glycyl-tRNA(Gly) + 0.116568 GTP + 0.0462917 L-Histidyl-tRNA(His) + 0.349182 L-Isoleucyl-tRNA(Ile) + 0.33252 L-Leucyl-tRNA(Leu) + 0.373455 L-Lysine-tRNA (Lys) + 0.0884883 L-Methionyl-tRNA (Met) + 0.11983 L-Phenylalanyl-tRNA(Phe) + 0.137718 L-Prolyl-tRNA(Pro) + 0.303266 L-Seryl-tRNA(Ser) + 0.266496 L-Threonyl-tRNA(Thr) + 0.0167442 L-Tryptophanyl-tRNA(Trp) + 0.0821225 L-Tyrosyl-tRNA(Tyr) + 0.211314 UTP + 0.331687 L-Valyl-tRNA(Val) -> 0.692949 Diphosphate + 0.501149 tRNA(Ala) + 0.10969 tRNA(Arg) + 0.237151 tRNA(Asn) + 0.215942 tRNA(Asp) + 0.0225456 tRNA(Cys) + 0.286069 tRNA (Glu) + 0.524201 tRNA(Gly) + 0.0462917 tRNA(His) + 0.349182 tRNA(Ile) + 0.33252 tRNA(Leu) + 0.373455 tRNA(Lys) + 0.0884883 tRNA(Met) + 0.11983 tRNA(Phe) + 0.137718 tRNA(Pro) + 0.303266 tRNA(Ser) + 0.266496 tRNA(Thr) + 0.0167442 tRNA(Trp) + 0.0821225 tRNA(Tyr) + 0.331687 tRNA(Val) in the cytosol. Biomass objective function, no gene assigned. Closed in the default model.
- 0.501149 L-Alanyl-tRNA(Ala) + 0.10969 L-Arginyl-tRNA(Arg) + 0.237151 L-Asparaginyl-tRNA(Asn) + 0.215942 L-Aspartyl-tRNA(Asp) + 5.26431 ATP + 0.022683 Calcium + 0.0256421 Chloride + 0.0154258 Co2+ + 0.100758 CTP + 0.0225456 L-Cysteinyl-tRNA(Cys) + 0.0181164 dATP + 0.00726675 dCTP + 0.00638056 dGTP + 0.018655 dTTP + 0.286069 L-Glutamyl-tRNA(Glu) + 0.524201 Glycyl-tRNA(Gly) + 0.116568 GTP + 5 H2O + 0.0462917 L-Histidyl-tRNA(His) + 0.349182 L-Isoleucyl-tRNA(Ile) + 0.0232514 potassium + 0.33252 L-Leucyl-tRNA(Leu) + 0.373455 L-Lysine-tRNA (Lys) + 0.0884883 L-Methionyl-tRNA (Met) + 0.0374035 magnesium + 0.0165476 Mn2+ + 0.00568403 Molybdate + 0.0395433 Sodium + 0.01 NAD+ + 0.01 NADH + 0.01 NADP+ + 0.01 NADPH + 0.0503974 Ammonium + 0.0154888 Nickel + 0.11983 L-Phenylalanyl-tRNA(Phe) + 0.137718 L-Prolyl-tRNA(Pro) + 0.303266 L-Seryl-tRNA(Ser) + 0.266496 L-Threonyl-tRNA(Thr) + 0.0167442 L-Tryptophanyl-tRNA(Trp) + 0.0821225 L-Tyrosyl-tRNA(Tyr) + 0.211314 UTP + 0.331687 L-Valyl-tRNA(Val) + 0.0138986 Zinc -> 5 ADP + 5 H+ + 5 Phosphate + 0.0504187 Diphosphate + 0.501149 tRNA(Ala) + 0.10969 tRNA(Arg) + 0.237151 tRNA(Asn) + 0.215942 tRNA(Asp) + 0.0225456 tRNA(Cys) + 0.286069 tRNA (Glu) + 0.524201 tRNA(Gly) + 0.0462917 tRNA(His) + 0.349182 tRNA(Ile) + 0.33252 tRNA(Leu) + 0.373455 tRNA(Lys) + 0.0884883 tRNA(Met) + 0.11983 tRNA(Phe) + 0.137718 tRNA(Pro) + 0.303266 tRNA(Ser) + 0.266496 tRNA(Thr) + 0.0167442 tRNA(Trp) + 0.0821225 tRNA(Tyr) + 0.331687 tRNA(Val) in the cytosol. Biomass objective function, no gene assigned.
- 6-Phospho-D-gluconate + NADP+ <-> CO2 + NADPH + D-Ribulose 5-phosphate in the cytosol. Phosphogluconate dehydrogenase (EC 1.1.1.351, 1.1.1.44), no gene assigned.
- Glyceraldehyde 3-phosphate + Sedoheptulose 7-phosphate <-> D-Erythrose 4-phosphate + D-Fructose 6-phosphate in the cytosol. Transaldolase (EC 2.2.1.2), no gene assigned.
- D-Mannose 6-phosphate <-> D-Fructose 6-phosphate in the cytosol. Mannose-6-phosphate isomerase (EC 5.3.1.8), no gene assigned.
- 2 H+ + 2 NADH + O2 <-> 2 H2O + 2 NAD+ in the cytosol. NADH oxidase H2O forming, encoded by nox [Mfl037].
- 0.00856101 Capsular polysaccharide Mesoplasma florum [extracellular space] + 0.0056129 Adenosine [cytosol] + 0.501149 L-Alanyl-tRNA(Ala) [cytosol] + 0.00375521 S-Adenosyl-L-methionine [cytosol] + 0.10969 L-Arginyl-tRNA(Arg) [cytosol] + 0.237151 L-Asparaginyl-tRNA(Asn) [cytosol] + 0.215942 L-Aspartyl-tRNA(Asp) [cytosol] + 23.5016 ATP [cytosol] + 0.022683 Calcium [cytosol] + 0.00823566 Choline phosphate [cytosol] + 0.0256421 Chloride [cytosol] + 0.0154258 Co2+ [cytosol] + 0.100758 CTP [cytosol] + 0.0225456 L-Cysteinyl-tRNA(Cys) [cytosol] + 0.00616734 Cytidine [cytosol] + 0.0181164 dATP [cytosol] + 0.00726675 dCTP [cytosol] + 0.00638056 dGTP [cytosol] + 0.018655 dTTP [cytosol] + 0.286069 L-Glutamyl-tRNA(Glu) [cytosol] + 0.524201 Glycyl-tRNA(Gly) [cytosol] + 0.116568 GTP [cytosol] + 23.5016 H2O [cytosol] + 0.0462917 L-Histidyl-tRNA(His) [cytosol] + 0.349182 L-Isoleucyl-tRNA(Ile) [cytosol] + 0.0232514 potassium [cytosol] + 0.33252 L-Leucyl-tRNA(Leu) [cytosol] + 0.373455 L-Lysine-tRNA (Lys) [cytosol] + 0.0884883 L-Methionyl-tRNA (Met) [cytosol] + 0.0374035 magnesium [cytosol] + 0.00329363 5,10-Methylenetetrahydrofolate [cytosol] + 0.0165476 Mn2+ [cytosol] + 0.00568403 Molybdate [cytosol] + 0.0395433 Sodium [cytosol] + 0.01 NAD+ [cytosol] + 0.01 NADH [cytosol] + 0.01 NADP+ [cytosol] + 0.01 NADPH [cytosol] + 0.0503974 Ammonium [cytosol] + 0.0154888 Nickel [cytosol] + 0.0579008 Phosphatidylcholine [cytosol] + 0.0534442 Phosphatidylglycerophosphate [cytosol] + 0.11983 L-Phenylalanyl-tRNA(Phe) [cytosol] + 0.137718 L-Prolyl-tRNA(Pro) [cytosol] + 0.0579071 Phosphatidylserine [cytosol] + 0.0166357 Putrescine [cytosol] + 0.04678 Sulfur [cytosol] + 0.303266 L-Seryl-tRNA(Ser) [cytosol] + 0.0930594 Sphingomyelin betaine [cytosol] + 0.0101167 Spermidine [cytosol] + 0.266496 L-Threonyl-tRNA(Thr) [cytosol] + 0.0167442 L-Tryptophanyl-tRNA(Trp) [cytosol] + 0.0821225 L-Tyrosyl-tRNA(Tyr) [cytosol] + 0.211314 UTP [cytosol] + 0.331687 L-Valyl-tRNA(Val) [cytosol] + 0.0138986 Zinc [cytosol] -> 23.5016 ADP [cytosol] + 23.5016 H+ [cytosol] + 23.5016 Phosphate [cytosol] + 0.0504187 Diphosphate [cytosol] + 0.501149 tRNA(Ala) [cytosol] + 0.10969 tRNA(Arg) [cytosol] + 0.237151 tRNA(Asn) [cytosol] + 0.215942 tRNA(Asp) [cytosol] + 0.0225456 tRNA(Cys) [cytosol] + 0.286069 tRNA (Glu) [cytosol] + 0.524201 tRNA(Gly) [cytosol] + 0.0462917 tRNA(His) [cytosol] + 0.349182 tRNA(Ile) [cytosol] + 0.33252 tRNA(Leu) [cytosol] + 0.373455 tRNA(Lys) [cytosol] + 0.0884883 tRNA(Met) [cytosol] + 0.11983 tRNA(Phe) [cytosol] + 0.137718 tRNA(Pro) [cytosol] + 0.303266 tRNA(Ser) [cytosol] + 0.266496 tRNA(Thr) [cytosol] + 0.0167442 tRNA(Trp) [cytosol] + 0.0821225 tRNA(Tyr) [cytosol] + 0.331687 tRNA(Val) [cytosol]. Biomass objective function, no gene assigned.
- Maltose [extracellular space] + Phosphoenolpyruvate [cytosol] -> Maltose 6'-phosphate [cytosol] + Pyruvate [cytosol]. Maltose transport via PEP:Pyr PTS, no gene assigned.
- H2O + Maltose 6'-phosphate -> D-Glucose 6-phosphate + D-Glucose in the cytosol. Maltose 6 phosphate glucosidase (EC 3.2.1.122), encoded by Mfl499.
- D-Glucose 6-phosphate + NADP+ <-> 6-phospho-D-glucono-1,5-lactone + H+ + NADPH in the cytosol. Glucose 6-phosphate dehydrogenase (EC 1.1.1.363, 1.1.1.49), no gene assigned.

Genes: Mfl278, nox, Mfl499